beta-Alanine metabolism - Ruminococcus sp. FMB-CY1
KEGG pathway ruc00410
Organism: Ruminococcus sp. FMB-CY1 (Prokaryotes > Bacteria > Clostridia > Ruminococcus)
Derived from the reference map by orthology, which does not show that the pathway is active here.
Only part of this genome's gene assignments is listed here.
Class: Metabolism > Metabolism of other amino acids

Reactions:
* beta-Alanine <=> 3-Oxopropanoate. beta-Alanine + 2-Oxoglutarate <=> 3-Oxopropanoate + L-Glutamate (R00908, EC 2.6.1.120). Catalysed by beta-alanine---2-oxoglutarate transaminase: LCN94_02610.
* beta-Alanine => Pantothenate. ATP + (R)-Pantoate + beta-Alanine <=> AMP + Diphosphate + Pantothenate (R02473, EC 6.3.2.1). Catalysed by pantoate--beta-alanine ligase: panC (LCN94_00785).
